A KEGG organism pathway
Organism: Hyphomicrobium denitrificans ATCC 51888 (Prokaryotes > Bacteria > Alphaproteobacteria > Hyphomicrobium) (part 2 of 2)
Projected from a reference pathway through KEGG orthologs, so not all of it need apply to this organism.

Further reactions:
L-Methionine <=> S-Adenosyl-L-methionine. Orthophosphate + Diphosphate + S-Adenosyl-L-methionine <=> ATP + L-Methionine + H2O (R00177, EC 2.5.1.6). Catalysed by S-adenosylmethionine synthetase: Hden_3491.
Prephenate <=> Phenylpyruvate. Prephenate <=> Phenylpyruvate + H2O + CO2 (R01373, EC 4.2.1.51). Catalysed by prephenate dehydratase: Hden_2731.
Phenylpyruvate <=> L-Phenylalanine. L-Phenylalanine + 2-Oxoglutarate <=> Phenylpyruvate + L-Glutamate (R00694, EC 2.6.1.1, 2.6.1.9). Catalysed by aspartate aminotransferase: Hden_2471; histidinol-phosphate aminotransferase: Hden_2224, Hden_2763.
L-Arogenate <=> L-Tyrosine. L-Arogenate + NAD+ <=> L-Tyrosine + CO2 + NADH + H+ (R00732, EC 1.3.1.43). Catalysed by cyclohexadieny/prephenate dehydrogenase: Hden_2762.
L-Arogenate <=> L-Phenylalanine. L-Arogenate <=> L-Phenylalanine + H2O + CO2 (R00691, EC 4.2.1.51). Catalysed by prephenate dehydratase: Hden_2731.
L-Glutamate + L-Cysteine => gamma-L-Glutamyl-L-cysteine. ATP + L-Glutamate + L-Cysteine <=> ADP + Orthophosphate + gamma-L-Glutamyl-L-cysteine (R00894, EC 6.3.2.2). Catalysed by glutamate---cysteine ligase: Hden_2582.
L-Histidine => Hercynine. L-Histidine + 3 S-Adenosyl-L-methionine + H+ <=> Hercynine + 3 S-Adenosyl-L-homocysteine (R01169, EC 2.1.1.44). Catalysed by L-histidine Nalpha-methyltransferase: Hden_0229.
trans,trans-Farnesyl diphosphate <=> di-trans,poly-cis-Undecaprenyl diphosphate. trans,trans-Farnesyl diphosphate + 8 Isopentenyl diphosphate <=> di-trans,poly-cis-Undecaprenyl diphosphate + 8 Diphosphate (R06447, EC 2.5.1.31). Catalysed by undecaprenyl diphosphate synthase: Hden_1914.
trans,trans-Farnesyl diphosphate <=> all-trans-Octaprenyl diphosphate. trans,trans-Farnesyl diphosphate + 5 Isopentenyl diphosphate <=> all-trans-Octaprenyl diphosphate + 5 Diphosphate (R09248, EC 2.5.1.90). Catalysed by octaprenyl-diphosphate synthase: Hden_2868.
Acyl-carrier protein + Malonyl-CoA <=> Malonyl-[acyl-carrier protein]. Malonyl-CoA + Acyl-carrier protein <=> CoA + Malonyl-[acyl-carrier protein] (R01626, EC 2.3.1.39). Catalysed by [acyl-carrier-protein] S-malonyltransferase: Hden_1712.
Acetyl-CoA <=> Malonyl-CoA. ATP + Acetyl-CoA + HCO3- <=> ADP + Orthophosphate + Malonyl-CoA (R00742, EC 6.4.1.2). Catalysed by acetyl-CoA carboxylase, biotin carboxylase subunit: Hden_0837; acetyl-CoA carboxylase carboxyl transferase subunit alpha: Hden_3176; acetyl-CoA carboxylase carboxyl transferase subunit beta: Hden_2317; acetyl-CoA carboxylase biotin carboxyl carrier protein: Hden_0838.
Acetate <=> Acetyl-CoA. ATP + Acetate + CoA <=> AMP + Diphosphate + Acetyl-CoA (R00235, EC 6.2.1.1). Catalysed by acetyl-CoA synthetase: Hden_1655, Hden_3455.
Acetaldehyde <=> Acetate. Acetaldehyde + NADP+ + H2O <=> Acetate + NADPH + H+ (R00711, EC 1.2.1.-). Catalysed by aldehyde dehydrogenase: Hden_2315.
Malonyl-CoA <=> Dodecanoyl-[acyl-carrier protein]. Malonyl-CoA + Acetyl-CoA <=> Dodecanoyl-[acyl-carrier protein] (R11671). Catalysed by 3-oxoacyl-[acyl-carrier protein] reductase: Hden_0561, Hden_1711, Hden_2462, Hden_2730; enoyl-[acyl-carrier protein] reductase I: Hden_1970, Hden_2030, Hden_2051, Hden_3505; [acyl-carrier-protein] S-malonyltransferase: Hden_1712.
L-Aspartate <=> Oxaloacetate. L-Aspartate + 2-Oxoglutarate <=> Oxaloacetate + L-Glutamate (R00355, EC 2.6.1.1). Catalysed by aspartate aminotransferase: Hden_2471.
Oxaloacetate <=> Phosphoenolpyruvate. ATP + Oxaloacetate <=> ADP + Phosphoenolpyruvate + CO2 (R00341, EC 4.1.1.49). Catalysed by phosphoenolpyruvate carboxykinase (ATP): Hden_2298.
2,3-Bis-(O-geranylgeranyl)-sn-glycerol 1-phosphate <=> 2,3-Bis-(O-phytanyl)-sn-glycerol 1-phosphate. 2,3-Bis-(O-phytanyl)-sn-glycerol 1-phosphate + 8 NAD+ <=> 2,3-Bis-(O-geranylgeranyl)-sn-glycerol 1-phosphate + 8 NADH + 8 H+ (R10325, EC 1.3.1.101). Catalysed by digeranylgeranylglycerophospholipid reductase: Hden_0684.
2,3-Bis-(O-geranylgeranyl)-sn-glycerol 1-phosphate <=> 2,3-Bis-(O-phytanyl)-sn-glycerol 1-phosphate. 2,3-Bis-(O-phytanyl)-sn-glycerol 1-phosphate + 8 NADP+ <=> 2,3-Bis-(O-geranylgeranyl)-sn-glycerol 1-phosphate + 8 NADPH + 8 H+ (R10326, EC 1.3.1.101). Catalysed by digeranylgeranylglycerophospholipid reductase: Hden_0684.
2,3-Bis-(O-geranylgeranyl)-sn-glycerol 1-phosphate <=> 2,3-Bis-(O-phytanyl)-sn-glycerol 1-phosphate. 2,3-Bis-(O-phytanyl)-sn-glycerol 1-phosphate + Acceptor <=> 2,3-Bis-(O-geranylgeranyl)-sn-glycerol 1-phosphate + Reduced acceptor (R10331, EC 1.3.7.11). Catalysed by digeranylgeranylglycerophospholipid reductase: Hden_0684.
Pyruvate <=> Phosphoenolpyruvate. ATP + Pyruvate <=> ADP + Phosphoenolpyruvate (R00200, EC 2.7.1.40). Catalysed by pyruvate kinase: Hden_2644.
Pyruvate <=> Acetyl-CoA. Pyruvate + CoA + NAD+ <=> Acetyl-CoA + CO2 + NADH + H+ (R00209, EC 1.2.1.104). Catalysed by pyruvate dehydrogenase E1 component: Hden_0894; dihydrolipoyl dehydrogenase: Hden_0791, Hden_0896, Hden_1300, Hden_3225; pyruvate dehydrogenase E2 component (dihydrolipoyllysine-residue acetyltransferase): Hden_0786, Hden_0895.
4-Coumarate <=> 4-Hydroxystyrene. 4-Coumarate <=> 4-Hydroxystyrene + CO2 (R02952, EC 4.1.1.102). Catalysed by flavin prenyltransferase: Hden_0564.
L-Tyrosine <=> 3-(4-Hydroxyphenyl)pyruvate. L-Tyrosine + 2-Oxoglutarate <=> 3-(4-Hydroxyphenyl)pyruvate + L-Glutamate (R00734, EC 2.6.1.1, 2.6.1.9). Catalysed by aspartate aminotransferase: Hden_2471; histidinol-phosphate aminotransferase: Hden_2224, Hden_2763.
Dimethylallyl diphosphate <=> tRNA containing 6-isopentenyladenosine. Dimethylallyl diphosphate + tRNA adenine <=> Diphosphate + tRNA containing 6-isopentenyladenosine (R01122, EC 2.5.1.75). Catalysed by tRNA dimethylallyltransferase: Hden_2081.
Dimethylallyl diphosphate <=> 1-Hydroxy-2-methyl-2-butenyl 4-diphosphate. Dimethylallyl diphosphate + 2 Oxidized ferredoxin + H2O <=> 1-Hydroxy-2-methyl-2-butenyl 4-diphosphate + 2 Reduced ferredoxin + 2 H+ (R08210, EC 1.17.7.4). Catalysed by 4-hydroxy-3-methylbut-2-en-1-yl diphosphate reductase: Hden_0480, Hden_2891.
Menaquinone <=> Menaquinol. Menaquinone + H+ + NADH <=> Menaquinol + NAD+ (R02964, EC 1.6.5.2). Catalysed by NAD(P)H dehydrogenase (quinone): Hden_3045.
Phylloquinol <=> Phylloquinone. Phylloquinone + NADH + H+ <=> Phylloquinol + NAD+ (R03816, EC 1.6.5.2). Catalysed by NAD(P)H dehydrogenase (quinone): Hden_3045.
2-Oxoglutarate <=> Succinyl-CoA. 2-Oxoglutarate + CoA + NAD+ <=> Succinyl-CoA + CO2 + NADH + H+ (R08549, EC 1.2.1.105). Catalysed by 2-oxoglutarate dehydrogenase E1 component: Hden_3227; dihydrolipoyl dehydrogenase: Hden_0791, Hden_0896, Hden_1300, Hden_3225; 2-oxoglutarate dehydrogenase E2 component (dihydrolipoamide succinyltransferase): Hden_3226.
L-Glutamate <=> 2-Oxoglutarate. 2 L-Glutamate + NADP+ <=> L-Glutamine + 2-Oxoglutarate + NADPH + H+ (R00114, EC 1.4.1.13). Catalysed by glutamate synthase (NADPH) large chain: Hden_2652; glutamate synthase (NADPH) small chain: Hden_2653.
L-Glutamate <=> L-Glutamyl 5-phosphate. ATP + L-Glutamate <=> ADP + L-Glutamyl 5-phosphate (R00239, EC 2.7.2.11). Catalysed by glutamate 5-kinase: Hden_0206.
L-Glutamate <=> N-Acetyl-L-glutamate. Acetyl-CoA + L-Glutamate <=> CoA + N-Acetyl-L-glutamate (R00259, EC 2.3.1.1). Catalysed by glutamate N-acetyltransferase / amino-acid N-acetyltransferase: Hden_3184.
N-Acetyl-L-glutamate <=> N-Acetyl-L-glutamate 5-phosphate. ATP + N-Acetyl-L-glutamate <=> ADP + N-Acetyl-L-glutamate 5-phosphate (R02649, EC 2.7.2.8). Catalysed by acetylglutamate kinase: Hden_3419.
Uroporphyrinogen I <=> Coproporphyrinogen I. Uroporphyrinogen I <=> Coproporphyrinogen I + 4 CO2 (R04972, EC 4.1.1.37). Catalysed by uroporphyrinogen decarboxylase: Hden_3275.
Heme <=> Heme O. Heme + H2O + trans,trans-Farnesyl diphosphate <=> Heme O + Diphosphate (R07411, EC 2.5.1.141). Catalysed by heme o synthase: Hden_2906.
Heme O <=> Heme A. Heme O + H2O + 2 Acceptor <=> Heme A + 2 Reduced acceptor (R07412, EC 1.17.99.9). Catalysed by heme a synthase: Hden_1385.
Heme <=> Biliverdin-IX-delta. Heme + 3 Reduced acceptor + 3 Oxygen <=> Biliverdin-IX-delta + CO + Fe2+ + 3 Acceptor + 3 H2O (R11816, EC 1.14.99.58). Catalysed by heme oxygenase (biliverdin-IX-beta and delta-forming): Hden_2796; heme oxygenase (biliverdin-IX-beta and delta-forming): Hden_0519.
3-Phospho-D-glycerate <=> 3-Phospho-D-glyceroyl phosphate. ATP + 3-Phospho-D-glycerate <=> ADP + 3-Phospho-D-glyceroyl phosphate (R01512, EC 2.7.2.3). Catalysed by phosphoglycerate kinase: Hden_1623.
L-Serine <=> Pyruvate. L-Serine <=> Pyruvate + Ammonia (R00220, EC 4.3.1.19). Catalysed by threonine dehydratase: Hden_1856.
O-Phospho-L-serine <=> 3-Phosphonooxypyruvate. O-Phospho-L-serine + 2-Oxoglutarate <=> 3-Phosphonooxypyruvate + L-Glutamate (R04173, EC 2.6.1.52). Catalysed by phosphoserine aminotransferase: Hden_0549, Hden_2407.
L-Cystathionine <=> L-Homocysteine. L-Cystathionine + H2O <=> L-Homocysteine + Ammonia + Pyruvate (R01286, EC 4.4.1.13). Catalysed by cysteine-S-conjugate beta-lyase: Hden_1082.
L-Homocysteine <=> L-Methionine. 5-Methyltetrahydrofolate + L-Homocysteine <=> Tetrahydrofolate + L-Methionine (R00946, EC 2.1.1.13). Catalysed by 5-methyltetrahydrofolate--homocysteine methyltransferase: Hden_1800.
2-(2'-Methylthio)ethylmalic acid <=> 3-(2'-Methylthio)ethylmalic acid (R08620, EC 4.2.1.170). Catalysed by 3-isopropylmalate/(R)-2-methylmalate dehydratase large subunit: Hden_3369.
2-Oxo-5-methylthiopentanoic acid <=> Homomethionine. 2-Oxo-5-methylthiopentanoic acid + L-Amino acid <=> Homomethionine + 2-Oxo acid (R08622, EC 2.6.1.-). Catalysed by branched-chain amino acid aminotransferase: Hden_2496.
L-Homocysteine <=> L-Methionine. 5-Methyltetrahydropteroyltri-L-glutamate + L-Homocysteine <=> Tetrahydropteroyltri-L-glutamate + L-Methionine (R04405, EC 2.1.1.14). Catalysed by 5-methyltetrahydropteroyltriglutamate--homocysteine methyltransferase: Hden_2055.
D-Glycerate <=> 2-Phospho-D-glycerate. D-Glycerate + ATP <=> 2-Phospho-D-glycerate + ADP (R08572, EC 2.7.1.165). Catalysed by glycerate 2-kinase: Hden_2642.
2-Phospho-D-glycerate <=> Phosphoenolpyruvate. 2-Phospho-D-glycerate <=> Phosphoenolpyruvate + H2O (R00658, EC 4.2.1.11). Catalysed by enolase 1/2/3: Hden_1768.
2-Phospho-D-glycerate <=> 3-Phospho-D-glycerate (R01518, EC 5.4.2.11). Catalysed by 2,3-bisphosphoglycerate-dependent phosphoglycerate mutase: Hden_3325.
Ammonia <=> L-Glutamine. L-Glutamine + H2O <=> L-Glutamate + Ammonia (R00256, EC 3.5.1.2, 6.3.5.5). Catalysed by glutaminase: Hden_0404; carbamoyl-phosphate synthase large subunit: Hden_1813; carbamoyl-phosphate synthase small subunit: Hden_1817; phosphoribosylformylglycinamidine synthase subunit PurQ / glutaminase: Hden_2102.
L-Proline <=> (S)-1-Pyrroline-5-carboxylate. L-Proline + NAD+ <=> (S)-1-Pyrroline-5-carboxylate + NADH + H+ (R01248, EC 1.5.1.2). Catalysed by pyrroline-5-carboxylate reductase: Hden_2500.
L-Proline <=> (S)-1-Pyrroline-5-carboxylate. L-Proline + NADP+ <=> (S)-1-Pyrroline-5-carboxylate + NADPH + H+ (R01251, EC 1.5.1.2). Catalysed by pyrroline-5-carboxylate reductase: Hden_2500.
L-Proline <=> (S)-1-Pyrroline-5-carboxylate. L-Proline + Quinone <=> (S)-1-Pyrroline-5-carboxylate + Hydroquinone (R01253, EC 1.5.5.2). Catalysed by RHH-type transcriptional regulator, proline utilization regulon repressor / proline dehydrogenase / delta 1-pyrroline-5-carboxylate dehydrogenase: Hden_2345.
CDP-diacylglycerol <=> Phosphatidylserine. CDP-diacylglycerol + L-Serine <=> CMP + Phosphatidylserine (R01800, EC 2.7.8.8). Catalysed by CDP-diacylglycerol---serine O-phosphatidyltransferase: Hden_0276.
Phosphatidylserine <=> Phosphatidylethanolamine. Phosphatidylserine <=> Phosphatidylethanolamine + CO2 (R02055, EC 4.1.1.65). Catalysed by phosphatidylserine decarboxylase: Hden_0275.
Phosphatidate <=> CDP-diacylglycerol. CTP + Phosphatidate <=> Diphosphate + CDP-diacylglycerol (R01799, EC 2.7.7.41). Catalysed by phosphatidate cytidylyltransferase: Hden_1913.
Phosphatidate <=> 1-Acyl-sn-glycerol 3-phosphate. Phosphatidate + CoA <=> 1-Acyl-sn-glycerol 3-phosphate + Acyl-CoA (R02241, EC 2.3.1.51). Catalysed by 1-acyl-sn-glycerol-3-phosphate acyltransferase: Hden_2758.
Phosphatidylethanolamine <=> Phosphatidyl-N-methylethanolamine. S-Adenosyl-L-methionine + Phosphatidylethanolamine <=> S-Adenosyl-L-homocysteine + Phosphatidyl-N-methylethanolamine (R02056, EC 2.1.1.17). Catalysed by phosphatidylethanolamine/phosphatidyl-N-methylethanolamine N-methyltransferase: Hden_2491.
Phosphatidyl-N-methylethanolamine <=> Phosphatidyl-N-dimethylethanolamine. S-Adenosyl-L-methionine + Phosphatidyl-N-methylethanolamine <=> S-Adenosyl-L-homocysteine + Phosphatidyl-N-dimethylethanolamine (R03424, EC 2.1.1.71). Catalysed by phosphatidylethanolamine/phosphatidyl-N-methylethanolamine N-methyltransferase: Hden_2491.
Phosphatidyl-N-dimethylethanolamine <=> Phosphatidylcholine. S-Adenosyl-L-methionine + Phosphatidyl-N-dimethylethanolamine <=> S-Adenosyl-L-homocysteine + Phosphatidylcholine (R01320, EC 2.1.1.71). Catalysed by phosphatidylethanolamine/phosphatidyl-N-methylethanolamine N-methyltransferase: Hden_2491.
ADP <=> ATP. ATP + NDP <=> ADP + Nucleoside triphosphate (R00331, EC 2.7.4.6). Catalysed by nucleoside-diphosphate kinase: Hden_2855.
L-Glutamate 5-semialdehyde <=> L-Glutamyl 5-phosphate. L-Glutamate 5-semialdehyde + Orthophosphate + NADP+ <=> L-Glutamyl 5-phosphate + NADPH + H+ (R03313, EC 1.2.1.41). Catalysed by glutamate-5-semialdehyde dehydrogenase: Hden_0207.
N-Acetyl-L-glutamate 5-semialdehyde <=> N-Acetyl-L-glutamate 5-phosphate. N-Acetyl-L-glutamate 5-semialdehyde + Orthophosphate + NADP+ <=> N-Acetyl-L-glutamate 5-phosphate + NADPH + H+ (R03443, EC 1.2.1.38). Catalysed by N-acetyl-gamma-glutamyl-phosphate reductase: Hden_1386.
L-Ornithine <=> Putrescine. L-Ornithine <=> Putrescine + CO2 (R00670, EC 4.1.1.17). Catalysed by ornithine decarboxylase: Hden_1853.
sn-Glycerol 3-phosphate <=> Glycerone phosphate. sn-Glycerol 3-phosphate + NAD+ <=> Glycerone phosphate + NADH + H+ (R00842, EC 1.1.1.94). Catalysed by glycerol-3-phosphate dehydrogenase (NAD(P)+): Hden_3452.
sn-Glycerol 3-phosphate <=> Glycerone phosphate. sn-Glycerol 3-phosphate + NADP+ <=> Glycerone phosphate + NADPH + H+ (R00844, EC 1.1.1.94). Catalysed by glycerol-3-phosphate dehydrogenase (NAD(P)+): Hden_3452.
sn-Glycerol 3-phosphate <=> Glycerone phosphate. sn-Glycerol 3-phosphate + FAD <=> Glycerone phosphate + FADH2 (R00848, EC 1.1.5.3). Catalysed by glycerol-3-phosphate dehydrogenase: Hden_3517.
sn-Glycerol 3-phosphate <=> 1-Acyl-sn-glycerol 3-phosphate. Acyl phosphate + sn-Glycerol 3-phosphate <=> 1-Acyl-sn-glycerol 3-phosphate + Orthophosphate (R12241, EC 2.3.1.275). Catalysed by acyl phosphate:glycerol-3-phosphate acyltransferase: Hden_0634.
D-Ribulose 5-phosphate <=> D-Xylulose 5-phosphate (R01529, EC 5.1.3.1). Catalysed by ribulose-phosphate 3-epimerase: Hden_3129.
2-Polyprenyl-6-methoxyphenol <=> 2-Polyprenyl-6-methoxy-1,4-benzoquinone. 2-Polyprenyl-6-methoxyphenol + Oxygen <=> 2-Polyprenyl-6-methoxy-1,4-benzoquinone + H2O (R08773, EC 1.14.13.-). Catalysed by 2-octaprenyl-6-methoxyphenol hydroxylase: Hden_1669, Hden_3309.
2-Polyprenyl-6-methoxy-1,4-benzoquinone <=> 2-Polyprenyl-3-methyl-6-methoxy-1,4-benzoquinone. 2-Polyprenyl-6-methoxy-1,4-benzoquinone + S-Adenosyl-L-methionine <=> 2-Polyprenyl-3-methyl-6-methoxy-1,4-benzoquinone + S-Adenosyl-L-homocysteine (R08774). Catalysed by demethylmenaquinone methyltransferase / 2-methoxy-6-polyprenyl-1,4-benzoquinol methylase: Hden_3545.
D-Fructose 1,6-bisphosphate <=> Glycerone phosphate + D-Glyceraldehyde 3-phosphate (R01068, EC 4.1.2.13). Catalysed by fructose-bisphosphate aldolase, class I: Hden_2447.
D-Glyceraldehyde 3-phosphate <=> Glycerone phosphate (R01015, EC 5.3.1.1). Catalysed by triosephosphate isomerase (TIM): Hden_1448.
D-Glyceraldehyde 3-phosphate <=> 3-Phospho-D-glyceroyl phosphate. D-Glyceraldehyde 3-phosphate + Orthophosphate + NAD+ <=> 3-Phospho-D-glyceroyl phosphate + NADH + H+ (R01061, EC 1.2.1.12). Catalysed by glyceraldehyde 3-phosphate dehydrogenase (phosphorylating): Hden_2446.
D-Glyceraldehyde 3-phosphate + D-Fructose 6-phosphate <=> D-Erythrose 4-phosphate + D-Xylulose 5-phosphate. D-Fructose 6-phosphate + D-Glyceraldehyde 3-phosphate <=> D-Erythrose 4-phosphate + D-Xylulose 5-phosphate (R01067, EC 2.2.1.1). Catalysed by transketolase: Hden_1622.
D-Glyceraldehyde 3-phosphate + Sedoheptulose 7-phosphate <=> D-Xylulose 5-phosphate + D-Ribose 5-phosphate. Sedoheptulose 7-phosphate + D-Glyceraldehyde 3-phosphate <=> D-Ribose 5-phosphate + D-Xylulose 5-phosphate (R01641, EC 2.2.1.1). Catalysed by transketolase: Hden_1622.
D-Ribose 5-phosphate <=> 5-Phospho-alpha-D-ribose 1-diphosphate. ATP + D-Ribose 5-phosphate <=> AMP + 5-Phospho-alpha-D-ribose 1-diphosphate (R01049, EC 2.7.6.1). Catalysed by ribose-phosphate pyrophosphokinase: Hden_2508.
D-Ribose 5-phosphate <=> D-Ribulose 5-phosphate (R01056, EC 5.3.1.6). Catalysed by ribose 5-phosphate isomerase A: Hden_1847.
D-Glyceraldehyde 3-phosphate + Sedoheptulose 7-phosphate <=> D-Erythrose 4-phosphate + D-Fructose 6-phosphate. Sedoheptulose 7-phosphate + D-Glyceraldehyde 3-phosphate <=> D-Erythrose 4-phosphate + D-Fructose 6-phosphate (R08575, EC 2.2.1.2). Catalysed by transaldolase: Hden_3221.
D-Fructose 6-phosphate <=> D-Fructose 1,6-bisphosphate. D-Fructose 1,6-bisphosphate + H2O <=> D-Fructose 6-phosphate + Orthophosphate (R00762, EC 3.1.3.11). Catalysed by fructose-1,6-bisphosphatase I: Hden_3131; fructose-1,6-bisphosphatase II / sedoheptulose-1,7-bisphosphatase: Hden_1524.
2-Oxoadipate <=> Glutaryl-CoA. 2-Oxoadipate + CoA + NAD+ <=> Glutaryl-CoA + CO2 + NADH + H+ (R01933, EC 1.2.1.-). Catalysed by dihydrolipoyl dehydrogenase: Hden_0791, Hden_0896, Hden_1300, Hden_3225; 2-oxoglutarate dehydrogenase E2 component (dihydrolipoamide succinyltransferase): Hden_3226.
Indole <=> L-Tryptophan. L-Serine + Indole <=> L-Tryptophan + H2O (R00674, EC 4.2.1.20). Catalysed by tryptophan synthase alpha chain: Hden_2318; tryptophan synthase beta chain: Hden_2319.
S-Adenosyl-L-methionine <=> S-Adenosylmethioninamine. S-Adenosyl-L-methionine + H+ <=> S-Adenosylmethioninamine + CO2 (R00178, EC 4.1.1.50). Catalysed by S-adenosylmethionine decarboxylase: Hden_2744.
Agmatine <=> N-Carbamoylputrescine. Agmatine + H2O <=> N-Carbamoylputrescine + Ammonia (R01416, EC 3.5.3.12). Catalysed by agmatine deiminase: Hden_3338.
Agmatine <=> N1-[(S)-3-amino-3-carboxypropyl]agmatine. N1-[(S)-3-amino-3-carboxypropyl]agmatine + NADP+ + H2O <=> Agmatine + L-Aspartate 4-semialdehyde + NADPH + H+ (R13291, EC 1.5.1.55). Catalysed by carboxyaminopropylagmatine dehydrogenase: Hden_1144.
N1-[(S)-3-amino-3-carboxypropyl]agmatine <=> N1-(3-Aminopropyl)agmatine. N1-[(S)-3-amino-3-carboxypropyl]agmatine <=> N1-(3-Aminopropyl)agmatine + CO2 (R13284, EC 4.1.1.127). Catalysed by carboxyaminopropylagmatine decarboxylase: Hden_1142.
Propanoyl-CoA <=> (S)-Methylmalonyl-CoA. ATP + Propanoyl-CoA + HCO3- <=> ADP + Orthophosphate + (S)-Methylmalonyl-CoA (R01859, EC 6.4.1.3). Catalysed by propionyl-CoA carboxylase alpha subunit: Hden_2237; propionyl-CoA carboxylase beta subunit: Hden_1501.
Prephenate <=> 3-(4-Hydroxyphenyl)pyruvate. Prephenate + NAD+ <=> 3-(4-Hydroxyphenyl)pyruvate + CO2 + NADH + H+ (R01728, EC 1.3.1.12). Catalysed by cyclohexadieny/prephenate dehydrogenase: Hden_2762.
Isocitrate <=> Oxalosuccinate. Isocitrate + NADP+ <=> Oxalosuccinate + NADPH + H+ (R01899, EC 1.1.1.42). Catalysed by isocitrate dehydrogenase: Hden_2121.
Oxalosuccinate <=> 2-Oxoglutarate. Oxalosuccinate <=> 2-Oxoglutarate + CO2 (R00268, EC 1.1.1.42). Catalysed by isocitrate dehydrogenase: Hden_2121.
(S)-Malate <=> Fumarate. (S)-Malate <=> Fumarate + H2O (R01082, EC 4.2.1.2). Catalysed by fumarate hydratase, class II: Hden_0262.
D-Glucose 1-phosphate <=> alpha-D-Glucose 6-phosphate (R00959, EC 5.4.2.2). Catalysed by phosphomannomutase / phosphoglucomutase: Hden_1865.
alpha-D-Glucose 6-phosphate <=> beta-D-Glucose 6-phosphate (R02739, EC 5.3.1.9). Catalysed by glucose-6-phosphate isomerase: Hden_2602.
alpha-D-Glucose 6-phosphate <=> beta-D-Fructose 6-phosphate (R02740, EC 5.3.1.9). Catalysed by glucose-6-phosphate isomerase: Hden_2602.
alpha-D-Glucose 6-phosphate <=> D-Fructose 6-phosphate (R13199, EC 5.3.1.9). Catalysed by glucose-6-phosphate isomerase: Hden_2602.
D-Glucose 1-phosphate <=> D-Glucose 6-phosphate (R08639, EC 5.4.2.2). Catalysed by phosphomannomutase / phosphoglucomutase: Hden_1865.
D-Glucose 6-phosphate <=> D-Fructose 6-phosphate (R00771, EC 5.3.1.9). Catalysed by glucose-6-phosphate isomerase: Hden_2602.
1D-myo-Inositol 3-phosphate <=> myo-Inositol. 1D-myo-Inositol 3-phosphate + H2O <=> myo-Inositol + Orthophosphate (R01187, EC 3.1.3.25). Catalysed by myo-inositol-1(or 4)-monophosphatase: Hden_2451.
L-Homoserine <=> O-Succinyl-L-homoserine. Succinyl-CoA + L-Homoserine <=> CoA + O-Succinyl-L-homoserine (R01777, EC 2.3.1.46). Catalysed by homoserine O-acetyltransferase/O-succinyltransferase: Hden_0737, Hden_2764.
Succinate <=> Succinyl-CoA. ATP + Succinate + CoA <=> ADP + Orthophosphate + Succinyl-CoA (R00405, EC 6.2.1.5). Catalysed by succinyl-CoA synthetase alpha subunit: Hden_3228; succinyl-CoA synthetase beta subunit: Hden_3229.
Succinate <=> Fumarate. Quinone + Succinate <=> Hydroquinone + Fumarate (R02164, EC 1.3.5.1). Catalysed by succinate dehydrogenase flavoprotein subunit: Hden_3238; succinate dehydrogenase iron-sulfur subunit: Hden_3236; succinate dehydrogenase cytochrome b subunit: Hden_3240; succinate dehydrogenase membrane anchor subunit: Hden_3239.
L-Threonine <=> 2-Oxobutanoate. L-Threonine <=> 2-Oxobutanoate + Ammonia (R00996, EC 4.3.1.19). Catalysed by threonine dehydratase: Hden_1856.
beta-Citronellol <=> (R)-(+)-Citronellal. beta-Citronellol + NAD+ <=> (R)-(+)-Citronellal + NADH + H+ (R10125, EC 1.1.1.-). Catalysed by citronellol/citronellal dehydrogenase: Hden_1980.
Fe-coproporphyrin III <=> Coproporphyrin III. Fe-coproporphyrin III + 2 H+ <=> Coproporphyrin III + Fe2+ (R11329, EC 4.99.1.9). Catalysed by protoporphyrin/coproporphyrin ferrochelatase: Hden_2660.
Aminofructose 6-phosphate <=> Iminoerythrose 4-phosphate. Aminofructose 6-phosphate + D-Ribose 5-phosphate <=> Iminoerythrose 4-phosphate + Sedoheptulose 7-phosphate (R06590, EC 2.2.1.1). Catalysed by transketolase: Hden_1622.
AMP <=> ADP. ATP + AMP <=> 2 ADP (R00127, EC 2.7.4.3). Catalysed by adenylate kinase: Hden_1038.
IMP <=> 1-(5'-Phosphoribosyl)-5-formamido-4-imidazolecarboxamide. IMP + H2O <=> 1-(5'-Phosphoribosyl)-5-formamido-4-imidazolecarboxamide (R01127, EC 3.5.4.10). Catalysed by phosphoribosylaminoimidazolecarboxamide formyltransferase / IMP cyclohydrolase: Hden_3460.
IMP <=> Xanthosine 5'-phosphate. IMP + NAD+ + H2O <=> Xanthosine 5'-phosphate + NADH + H+ (R01130, EC 1.1.1.205). Catalysed by IMP dehydrogenase: Hden_0825.
Xanthosine 5'-phosphate <=> Xanthine. Xanthosine 5'-phosphate + Diphosphate <=> Xanthine + 5-Phospho-alpha-D-ribose 1-diphosphate (R02142, EC 2.4.2.8). Catalysed by hypoxanthine phosphoribosyltransferase: Hden_2754.
Xanthosine 5'-phosphate <=> Xanthosine. Xanthosine 5'-phosphate + H2O <=> Xanthosine + Orthophosphate (R02719, EC 3.1.3.5). Catalysed by 5'/3'-nucleotidase: Hden_1267.
Sulfate <=> Adenylyl sulfate. ATP + Sulfate <=> Diphosphate + Adenylyl sulfate (R00529, EC 2.7.7.4). Catalysed by sulfate adenylyltransferase subunit 1: Hden_1046; sulfate adenylyltransferase subunit 2: Hden_1047.
L-Asparagine <=> L-Aspartate. ATP + L-Aspartate + L-Glutamine + H2O <=> AMP + Diphosphate + L-Asparagine + L-Glutamate (R00578, EC 6.3.5.4). Catalysed by asparagine synthase (glutamine-hydrolysing): Hden_1356, Hden_2133.
N-Acetylornithine <=> L-Ornithine. N-Acetylornithine + H2O <=> Acetate + L-Ornithine (R00669, EC 3.5.1.16). Catalysed by acetylornithine deacetylase: Hden_0023.
Ethanol <=> Acetaldehyde. Ethanol + NADP+ <=> Acetaldehyde + NADPH + H+ (R00746, EC 1.1.1.2). Catalysed by alcohol/geraniol dehydrogenase (NADP+): Hden_2510.
5-Phosphoribosylamine <=> 5-Phospho-alpha-D-ribose 1-diphosphate. 5-Phosphoribosylamine + Diphosphate + L-Glutamate <=> L-Glutamine + 5-Phospho-alpha-D-ribose 1-diphosphate + H2O (R01072, EC 2.4.2.14). Catalysed by amidophosphoribosyltransferase: Hden_1724.
L-Leucine <=> 4-Methyl-2-oxopentanoate. L-Leucine + 2-Oxoglutarate <=> 4-Methyl-2-oxopentanoate + L-Glutamate (R01090, EC 2.6.1.42). Catalysed by branched-chain amino acid aminotransferase: Hden_2496.
beta-D-Glucose <=> beta-D-Glucose 6-phosphate. Polyphosphate + beta-D-Glucose <=> Polyphosphate + beta-D-Glucose 6-phosphate (R02187, EC 2.7.1.63). Catalysed by polyphosphate glucokinase: Hden_1360.
Apo-[acyl-carrier protein] <=> Acyl-carrier protein. CoA + Apo-[acyl-carrier protein] <=> Adenosine 3',5'-bisphosphate + Acyl-carrier protein (R01625, EC 2.7.8.7). Catalysed by holo-[acyl-carrier protein] synthase: Hden_2243.
(S)-3-Hydroxybutanoyl-CoA <=> Acetoacetyl-CoA. (S)-3-Hydroxybutanoyl-CoA + NAD+ <=> Acetoacetyl-CoA + NADH + H+ (R01975, EC 1.1.1.35). Catalysed by 3-hydroxyacyl-CoA dehydrogenase / enoyl-CoA hydratase / 3-hydroxybutyryl-CoA epimerase: Hden_1403.
alpha-D-Glucose <=> alpha-D-Glucose 6-phosphate. Polyphosphate + alpha-D-Glucose <=> Polyphosphate + alpha-D-Glucose 6-phosphate (R02189, EC 2.7.1.63). Catalysed by polyphosphate glucokinase: Hden_1360.
N-Acetylornithine <=> N-Acetyl-L-glutamate 5-semialdehyde. N-Acetylornithine + 2-Oxoglutarate <=> N-Acetyl-L-glutamate 5-semialdehyde + L-Glutamate (R02283, EC 2.6.1.11). Catalysed by acetylornithine/N-succinyldiaminopimelate aminotransferase: Hden_0019.
(S)-3-Hydroxybutanoyl-CoA <=> Crotonoyl-CoA. (S)-3-Hydroxybutanoyl-CoA <=> Crotonoyl-CoA + H2O (R03026, EC 4.2.1.17). Catalysed by 3-hydroxyacyl-CoA dehydrogenase / enoyl-CoA hydratase / 3-hydroxybutyryl-CoA epimerase: Hden_1403.
5-Phosphoribosylamine <=> 5'-Phosphoribosylglycinamide. ATP + 5-Phosphoribosylamine + Glycine <=> ADP + Orthophosphate + 5'-Phosphoribosylglycinamide (R04144, EC 6.3.4.13). Catalysed by phosphoribosylamine---glycine ligase: Hden_2591.
5'-Phosphoribosylglycinamide <=> 5'-Phosphoribosyl-N-formylglycinamide. 10-Formyltetrahydrofolate + 5'-Phosphoribosylglycinamide <=> Tetrahydrofolate + 5'-Phosphoribosyl-N-formylglycinamide (R04325, EC 2.1.2.2). Catalysed by phosphoribosylglycinamide formyltransferase 1: Hden_2851.
5'-Phosphoribosyl-N-formylglycinamide <=> 2-(Formamido)-N1-(5'-phosphoribosyl)acetamidine. ATP + 5'-Phosphoribosyl-N-formylglycinamide + L-Glutamine + H2O <=> ADP + Orthophosphate + 2-(Formamido)-N1-(5'-phosphoribosyl)acetamidine + L-Glutamate (R04463, EC 6.3.5.3). Catalysed by phosphoribosylformylglycinamidine synthase subunit PurS: Hden_2100; phosphoribosylformylglycinamidine synthase subunit PurQ / glutaminase: Hden_2102; phosphoribosylformylglycinamidine synthase subunit PurL: Hden_2106.
2-(Formamido)-N1-(5'-phosphoribosyl)acetamidine <=> Aminoimidazole ribotide. ATP + 2-(Formamido)-N1-(5'-phosphoribosyl)acetamidine <=> ADP + Orthophosphate + Aminoimidazole ribotide (R04208, EC 6.3.3.1). Catalysed by phosphoribosylformylglycinamidine cyclo-ligase: Hden_2847.
Aminoimidazole ribotide <=> 5-Carboxyamino-1-(5-phospho-D-ribosyl)imidazole. ATP + Aminoimidazole ribotide + HCO3- <=> ADP + Orthophosphate + 5-Carboxyamino-1-(5-phospho-D-ribosyl)imidazole (R07404, EC 6.3.4.18). Catalysed by 5-(carboxyamino)imidazole ribonucleotide synthase: Hden_2625.
5-Carboxyamino-1-(5-phospho-D-ribosyl)imidazole <=> 1-(5-Phospho-D-ribosyl)-5-amino-4-imidazolecarboxylate (R07405, EC 5.4.99.18). Catalysed by 5-(carboxyamino)imidazole ribonucleotide mutase: Hden_2624.
1-(5-Phospho-D-ribosyl)-5-amino-4-imidazolecarboxylate <=> 1-(5'-Phosphoribosyl)-5-amino-4-(N-succinocarboxamide)-imidazole. ATP + 1-(5-Phospho-D-ribosyl)-5-amino-4-imidazolecarboxylate + L-Aspartate <=> ADP + Orthophosphate + 1-(5'-Phosphoribosyl)-5-amino-4-(N-succinocarboxamide)-imidazole (R04591, EC 6.3.2.6). Catalysed by phosphoribosylaminoimidazole-succinocarboxamide synthase: Hden_2099.
1-(5'-Phosphoribosyl)-5-amino-4-(N-succinocarboxamide)-imidazole <=> 1-(5'-Phosphoribosyl)-5-amino-4-imidazolecarboxamide. 1-(5'-Phosphoribosyl)-5-amino-4-(N-succinocarboxamide)-imidazole <=> Fumarate + 1-(5'-Phosphoribosyl)-5-amino-4-imidazolecarboxamide (R04559, EC 4.3.2.2). Catalysed by adenylosuccinate lyase: Hden_2092.
1-(5'-Phosphoribosyl)-5-amino-4-imidazolecarboxamide <=> 1-(5'-Phosphoribosyl)-5-formamido-4-imidazolecarboxamide. 10-Formyltetrahydrofolate + 1-(5'-Phosphoribosyl)-5-amino-4-imidazolecarboxamide <=> Tetrahydrofolate + 1-(5'-Phosphoribosyl)-5-formamido-4-imidazolecarboxamide (R04560, EC 2.1.2.3). Catalysed by phosphoribosylaminoimidazolecarboxamide formyltransferase / IMP cyclohydrolase: Hden_3460.
(2S,3S)-3-Hydroxy-2-methylbutanoyl-CoA <=> 2-Methylacetoacetyl-CoA. (2S,3S)-3-Hydroxy-2-methylbutanoyl-CoA + NAD+ <=> 2-Methylacetoacetyl-CoA + NADH + H+ (R04203, EC 1.1.1.35). Catalysed by 3-hydroxyacyl-CoA dehydrogenase / enoyl-CoA hydratase / 3-hydroxybutyryl-CoA epimerase: Hden_1403.
(2S,3S)-3-Hydroxy-2-methylbutanoyl-CoA <=> 2-Methylbut-2-enoyl-CoA. (2S,3S)-3-Hydroxy-2-methylbutanoyl-CoA <=> 2-Methylbut-2-enoyl-CoA + H2O (R04204, EC 4.2.1.17). Catalysed by 3-hydroxyacyl-CoA dehydrogenase / enoyl-CoA hydratase / 3-hydroxybutyryl-CoA epimerase: Hden_1403.
2-Octaprenyl-6-methoxy-1,4-benzoquinone <=> 2-Octaprenyl-3-methyl-6-methoxy-1,4-benzoquinone. 2-Octaprenyl-6-methoxy-1,4-benzoquinone + S-Adenosyl-L-methionine <=> 2-Octaprenyl-3-methyl-6-methoxy-1,4-benzoquinone + S-Adenosyl-L-homocysteine (R04990). Catalysed by demethylmenaquinone methyltransferase / 2-methoxy-6-polyprenyl-1,4-benzoquinol methylase: Hden_3545.
Ethanol <=> Acetaldehyde. Ethanol + 2 Ferricytochrome c <=> 2 Ferrocytochrome c + Acetaldehyde + 2 H+ (R05198, EC 1.1.2.8). Catalysed by alcohol dehydrogenase (cytochrome c): Hden_0340, Hden_0783, Hden_0796.
2-Octaprenyl-3-methyl-5-hydroxy-6-methoxy-1,4-benzoquinone <=> Ubiquinone-8. 2-Octaprenyl-3-methyl-5-hydroxy-6-methoxy-1,4-benzoquinone + S-Adenosyl-L-methionine <=> Ubiquinone-8 + S-Adenosyl-L-homocysteine (R05614, EC 2.1.1.64). Catalysed by 2-polyprenyl-6-hydroxyphenyl methylase / 3-demethylubiquinone-9 3-methyltransferase: Hden_3524.
Diplopterol <=> Squalene. Squalene + H2O <=> Diplopterol (R07323, EC 4.2.1.129). Catalysed by squalene-hopene/tetraprenyl-beta-curcumene cyclase: Hden_0477.
Ethanol <=> Acetaldehyde. Ethanol + 2 Ferricytochrome cL <=> Acetaldehyde + 2 Ferrocytochrome cL + 2 H+ (R09127, EC 1.1.2.7). Catalysed by methanol dehydrogenase (cytochrome c) subunit 1: Hden_1323; methanol dehydrogenase (cytochrome c) subunit 2: Hden_1320.
UDP-glucose <=> D-Glucose 1-phosphate. UTP + D-Glucose 1-phosphate <=> Diphosphate + UDP-glucose (R00289, EC 2.7.7.9). Catalysed by UTP--glucose-1-phosphate uridylyltransferase: Hden_2657.
UDP-glucose <=> alpha,alpha'-Trehalose 6-phosphate. UDP-glucose + alpha-D-Glucose 6-phosphate <=> UDP + alpha,alpha'-Trehalose 6-phosphate (R02737, EC 2.4.1.15). Catalysed by trehalose 6-phosphate synthase: Hden_1361.
alpha,alpha'-Trehalose 6-phosphate <=> alpha,alpha-Trehalose. alpha,alpha'-Trehalose 6-phosphate + H2O <=> alpha,alpha-Trehalose + Orthophosphate (R02778, EC 3.1.3.12). Catalysed by trehalose 6-phosphate phosphatase: Hden_1358.
Prephytoene diphosphate <=> all-trans-Phytoene + Diphosphate (R07270, EC 2.5.1.32). Catalysed by 15-cis-phytoene synthase: Hden_1275.
Enzyme N6-(dihydrolipoyl)lysine + NAD+ <=> Enzyme N6-(lipoyl)lysine + NADH + H+ (R07618, EC 1.8.1.4). Catalysed by dihydrolipoyl dehydrogenase: Hden_0791, Hden_0896, Hden_1300, Hden_3225.

Other genes on the map:
Hden_2002: pyruvate, phosphate dikinase [K01006; EC 2.7.9.1]
Hden_1291: fatty acid/phospholipid synthesis protein PlsX [K03621; EC 2.3.1.274]
Hden_3337: N-carbamoylputrescine amidase [K12251; EC 3.5.1.53]
Hden_0566: putative lipid carrier protein-like protein [K24843]

This pathway is Biosynthesis of secondary metabolites - Hyphomicrobium denitrificans ATCC 51888.
KEGG pathway hdn01110

Modules complete in this genome:
Valine/isoleucine biosynthesis, pyruvate => valine / 2-oxobutanoate => isoleucine (M00019)
Cysteine biosynthesis, serine => cysteine (M00021)
Shikimate pathway, phosphoenolpyruvate + erythrose-4P => chorismate (M00022)
Tryptophan biosynthesis, chorismate => tryptophan (M00023)
C10-C20 isoprenoid biosynthesis, bacteria (M00364)
Histidine biosynthesis, PRPP => histidine (M00026)
Threonine biosynthesis, aspartate => homoserine => threonine (M00018)
C5 isoprenoid biosynthesis, non-mevalonate pathway (M00096)
Leucine biosynthesis, 2-oxoisovalerate => 2-oxoisocaproate (M00432)

Related pathways:
Glycolysis / Gluconeogenesis; Citrate cycle (TCA cycle); Pentose phosphate pathway; Ascorbate and aldarate metabolism; Ubiquinone and other terpenoid-quinone biosynthesis; Arginine biosynthesis; Purine metabolism; Alanine, aspartate and glutamate metabolism; Glycine, serine and threonine metabolism; Monobactam biosynthesis; Cysteine and methionine metabolism; Valine, leucine and isoleucine degradation; Valine, leucine and isoleucine biosynthesis; Lysine biosynthesis; Carbapenem biosynthesis; Histidine metabolism; Tryptophan metabolism; Phenylalanine, tyrosine and tryptophan biosynthesis; Novobiocin biosynthesis; Phenazine biosynthesis; Cyanoamino acid metabolism; Starch and sucrose metabolism; Streptomycin biosynthesis; Polyketide sugar unit biosynthesis; Acarbose and validamycin biosynthesis; Glycerophospholipid metabolism; Glyoxylate and dicarboxylate metabolism; Butanoate metabolism; Riboflavin metabolism; Pantothenate and CoA biosynthesis; Porphyrin metabolism; Terpenoid backbone biosynthesis; Carotenoid biosynthesis; Sesquiterpenoid and triterpenoid biosynthesis; Biosynthesis of various plant secondary metabolites
